Gut microbiome atlas model msp_0082c: Peptidoglycan biosynthesis
Organism: Providencia rettgeri 2 (metagenomic species pangenome msp_0082c)
8 reactions.
The model file names no subsystems; reactions are grouped by the subsystem or pathway that their identifiers have in BiGG, VMH, KEGG or MetaCyc, so a group may be only a fragment of its pathway.

1. UDP-N-acetylmuramoyl-L-alanyl-D-glutamyl-L-lysine:alanyl-D-alanine (rxn03140), EC 6.3.2.10
   ATP + Ala-Ala + UDP-N-acetylmuramoyl-L-alanyl-D-glutamyl-L-lysine -> ADP + Phosphate + H+ + UDP-N-acetylmuramoyl-L-alanyl-D-glutamyl-L-lysyl-D-alanyl-D-alanine  (cytosol)

2. UDP-N-acetylmuramoyl-L-alanyl-D-glutamyl-L-lysine:alanyl-D-alanine (rxn03141), EC 6.3.2.10
   ATP + Ala-Ala + UDP-N-acetylmuramoyl-L-alanyl-gamma-D-glutamyl-L-lysine -> ADP + Phosphate + H+ + UDPMurAc(oyl-L-Ala-D-gamma-Glu-L-Lys-D-Ala-D-Ala)  (cytosol)

3. UDPMurAc(oyl-L-Ala-D-gamma-Glu-L-Lys-D-Ala-D-Ala):undecaprenyl- (rxn03903), EC 2.7.8.13
   Undecaprenylphosphate + UDPMurAc(oyl-L-Ala-D-gamma-Glu-L-Lys-D-Ala-D-Ala) <-> UMP + MurAc(oyl-L-Ala-D-gamma-Glu-L-Lys-D-Ala-D-Ala)-diphospho- undecaprenol  (cytosol)

4. UDPMurAc(oyl-L-Ala-D-gamma-Glu-L-Lys-D-Ala-D-Ala):undecaprenyl- (rxn03904), EC 2.7.8.13
   Undecaprenylphosphate + UDP-N-acetylmuramoyl-L-alanyl-D-glutamyl-6-carboxy-L-lysyl-D-alanyl- D-alanine <-> UMP + Undecaprenyl-diphospho-N-acetylmuramoyl-L-alanyl-D-glutamyl-meso-2-6-diaminopimeloyl-D-alanyl-D-alanine  (cytosol)

5. UDP-N-acetylglucosamine-N-acetylmuramyl-(pentapeptide)pyrophosphoryl-undecaprenol N-acetylglucosamine transferase (rxn03408), EC 2.4.1.227
   UDP-N-acetylglucosamine + Undecaprenyl-diphospho-N-acetylmuramoyl-L-alanyl-D-glutamyl-meso-2-6-diaminopimeloyl-D-alanyl-D-alanine <-> UDP + Undecaprenyl-diphospho-N-acetylmuramoyl--N-acetylglucosamine-L-ala-D-glu-meso-2-6-diaminopimeloyl-D-ala-D-ala  (cytosol)

6. UDP-N-acetylglucosamine-N-acetylmuramyl-(pentapeptide)pyrophosphoryl-undecaprenol N-acetylglucosamine transferase (rxn03933), EC 2.4.1.227
   UDP-N-acetylglucosamine + MurAc(oyl-L-Ala-D-gamma-Glu-L-Lys-D-Ala-D-Ala)-diphospho- undecaprenol <-> UDP + Undecaprenyl-diphospho-N-acetylmuramoyl-(N-acetylglucosamine)-L-alanyl-gamma-D-glutamyl-L-lysyl-D-alanyl-D-alanine  (cytosol)

7. Undecaprenyl-diphospho-N-acetylmuramoyl-(N-acetylglucosamine)- (rxn03407), EC 6.3.1.2
   ATP + NH3 + Undecaprenyl-diphospho-N-acetylmuramoyl-(N-acetylglucosamine)-L-alanyl-gamma-D-glutamyl-L-lysyl-D-alanyl-D-alanine -> ADP + Phosphate + H+ + Undecaprenyl-diphospho-N-acetylmuramoyl-(N-acetylglucosamine)-L-alanyl-D-isoglutaminyl-L-lysyl-D-alanyl-D-alanine  (cytosol)

8. Undecaprenyl-diphosphate phosphohydrolase (rxn03901), EC 3.6.1.27
   H2O + Bactoprenyl diphosphate -> Phosphate + H+ + Undecaprenylphosphate  (cytosol)